# DNA replication - Edwardsiella piscicida C07-087
KEGG pathway etc03030
Organism: Edwardsiella piscicida C07-087 (Prokaryotes > Bacteria > Enterobacteria > Edwardsiella)
Projected from a reference pathway through KEGG orthologs, so not all of it need apply to this organism.
Class: Genetic Information Processing > Replication and repair

[Genes]
  ETAC_07240: DNA polymerase III subunit theta [K02345; EC 2.7.7.7]
  ETAC_13600: DNA polymerase III subunit epsilon [K02342; EC 2.7.7.7]
  dnaE (ETAC_03635): DNA polymerase III subunit alpha [K02337; EC 2.7.7.7]
  ETAC_04870: DNA polymerase III subunits gamma and tau [K02343; EC 2.7.7.7]
  ETAC_09940: DNA polymerase III subunit delta' [K02341; EC 2.7.7.7]
  holA (ETAC_12685): DNA polymerase III subunit delta [K02340; EC 2.7.7.7]
  ETAC_02315: DNA polymerase III psi subunit [K02344; EC 2.7.7.7]
  ETAC_14775: DNA polymerase III subunit chi [K02339; EC 2.7.7.7]
  ETAC_00010: DNA polymerase III subunit beta [K02338; EC 2.7.7.7]
  ETAC_01005: Replicative DNA helicase [K02314; EC 5.6.2.3]
  dnaG (ETAC_02215): DNA primase [K02316; EC 2.7.7.101]
  ETAC_12955: single stranded DNA-binding protein [K03111]
  ETAC_15155: ssDNA-binding protein [K03111]
  ETAC_13605: Ribonuclease HI [K03469; EC 3.1.26.4]
  rnhB (ETAC_03630): ribonuclease HII [K03470; EC 3.1.26.4]
  ETAC_16830: DNA polymerase I [K02335; EC 2.7.7.7]
  ligA (ETAC_05460): NAD-dependent DNA ligase LigA [K01972; EC 6.5.1.2]
